Path2Models BMID000000140656: Tropane, piperidine and pyridine alkaloid biosynthesis
Organism: Clostridium difficile (strain 630)
2 reactions and 10 genes.
The model assigns no subsystems; reactions are grouped by the KEGG pathway of their KEGG reaction, so a group may be only a fragment of its pathway. Arrows are two-way because the pipeline did not curate directions.

- 2-oxoglutarate + L-phenylalanine ⇌ keto-phenylpyruvate + L-glutamate in the intracellular. L-Phenylalanine:2-oxoglutarate aminotransferase (EC 2.6.1.1, 2.6.1.24, 2.6.1.42, 2.6.1.5, 2.6.1.57, 2.6.1.58, 2.6.1.60, 2.6.1.7, 2.6.1.9), encoded by CD630_15490 or CD630_22000 or CD630_01070 or CD630_13390 or CD630_28280 or MetaCyc_GJFE_2596_MONOMER or MetaCyc_GJFE_192_MONOMER or MetaCyc_GJFE_1503_MONOMER or MetaCyc_GJFE_2733_MONOMER or MetaCyc_GJFE_3058_MONOMER.
- pyruvate + L-phenylalanine ⇌ keto-phenylpyruvate + L-alanine zwitterion in the intracellular. L-phenylalanine:pyruvate aminotransferase (EC 2.6.1.58), encoded by CD630_01070 or CD630_13390 or CD630_15490 or CD630_22000 or CD630_28280.

Genes: CD630_15490, CD630_22000, CD630_01070, CD630_13390, CD630_28280, MetaCyc_GJFE_2596_MONOMER, MetaCyc_GJFE_192_MONOMER, MetaCyc_GJFE_1503_MONOMER, MetaCyc_GJFE_2733_MONOMER, MetaCyc_GJFE_3058_MONOMER